Nucleotide Salvage Pathway in an organism or community that the file does not name
Subsystem of CS_bin_18_pep (JianfengLiu1/Biohydrogen_GEMs_iMeta), a genome-scale metabolic model of an organism or community that the file does not name. It holds 76 reactions and 25 genes.
The model file names no subsystems; reactions are grouped by the subsystem or pathway that their identifiers have in BiGG, VMH, KEGG or MetaCyc, so a group may be only a fragment of its pathway.

1. Adenylate kinase, EC 2.7.4.3
   AMP + ATP ⇌ 2 ADP  (cytosol)
   Genes: CS_bin_18_GM002165

2. Adentylate kinase (GTP), EC 2.7.4.10, 2.7.4.4
   AMP + GTP ⇌ ADP + GDP  (cytosol)
   Genes: CS_bin_18_GM000705 or CS_bin_18_GM002165

3. ATP amine hydrolysis (spontaneous), EC 3.5.4.17, 3.5.4.18
   ATP + H2O + H+ → ITP + Ammonium  (cytosol)
   Genes: none (spontaneous)

4. Adentylate kinase (ITP)
   AMP + ITP ⇌ ADP + IDP  (cytosol)
   Genes: CS_bin_18_GM002165

5. Nucleoside triphosphate pyrophosphorylase (itp), EC 3.6.1.-, 3.6.1.8, 3.6.1.9
   H2O + ITP → H+ + IMP + Diphosphate  (cytosol)
   Genes: CS_bin_18_GM001270 or CS_bin_18_GM001341

6. 5'-nucleotidase (IMP), EC 3.1.3.5, 3.1.3.99
   H2O + IMP → Inosine + Phosphate  (cytosol)
   Genes: CS_bin_18_GM000970

7. Cytidylate kinase (CMP), EC 2.7.4.14, 2.7.4.25
   ATP + CMP ⇌ ADP + CDP  (cytosol)
   Genes: CS_bin_18_GM002445

8. Nucleoside-diphosphate kinase (ATP:CDP), EC 2.7.4.6
   ATP + CDP ⇌ ADP + CTP  (cytosol)
   Genes: CS_bin_18_GM001330

9. Nucleoside-triphosphatase (CTP), EC 3.6.1.15, 3.6.1.5
   CTP + H2O → CDP + H+ + Phosphate  (cytosol)
   Genes: CS_bin_18_GM001340

10. Ribonucleoside-diphosphate reductase (CDP), EC 1.17.4.1
   CDP + Reduced thioredoxin → DCDP + H2O + Oxidized thioredoxin  (cytosol)
   Genes: CS_bin_18_GM001612 or CS_bin_18_GM001737

11. Cytidylate kinase (dCMP), EC 2.7.4.13, 2.7.4.14, 2.7.4.25
   ATP + DCMP ⇌ ADP + DCDP  (cytosol)
   Genes: CS_bin_18_GM002445

12. Nucleoside-diphosphate kinase (ATP:dCDP), EC 2.7.4.6
   ATP + DCDP ⇌ ADP + DCTP  (cytosol)
   Genes: CS_bin_18_GM001330

13. Nucleoside triphosphate pyrophosphorylase (dctp), EC 3.6.1.12, 3.6.1.65, 3.6.1.9
   DCTP + H2O → DCMP + H+ + Diphosphate  (cytosol)
   Genes: CS_bin_18_GM001270

14. 5'-nucleotidase (dCMP), EC 3.1.3.5, 3.1.3.89
   DCMP + H2O → Deoxycytidine + Phosphate  (cytosol)
   Genes: CS_bin_18_GM000970

15. Nucleoside triphosphate pyrophosphorylase (ctp), EC 3.6.1.65, 3.6.1.8, 3.6.1.9
   CTP + H2O → CMP + H+ + Diphosphate  (cytosol)
   Genes: CS_bin_18_GM001270

16. Diguanylate cyclase
   2 GTP → Cyclic diguanosine monophosphate + 2 Diphosphate  (cytosol)
   Genes: CS_bin_18_GM001595 or CS_bin_18_GM001809

17. GTP amine hydrolysis (spontaneous)
   GTP + H2O + H+ → Ammonium + XTP  (cytosol)
   Genes: none (spontaneous)

18. Nucleoside triphosphate pyrophosphorylase (xtp), EC 3.6.1.-, 3.6.1.66
   H2O + XTP → H+ + Diphosphate + Xanthosine 5'-phosphate  (cytosol)
   Genes: CS_bin_18_GM001341

19. 5'-nucleotidase (XMP), EC 3.1.3.5
   H2O + Xanthosine 5'-phosphate → Phosphate + Xanthosine  (cytosol)
   Genes: CS_bin_18_GM000970

20. Hypoxanthine phosphoribosyltransferase (Hypoxanthine), EC 2.4.2.8
   Hypoxanthine + 5-Phospho-alpha-D-ribose 1-diphosphate → IMP + Diphosphate  (cytosol)
   Genes: CS_bin_18_GM002421

21. Linear diguanylate phosphodiesterase
   5-Phosphoguanylyl(3->5)guanosine + H2O → 2 GMP + H+  (cytosol)

22. Guanylate kinase (GMP:ATP), EC 2.7.4.8
   ATP + GMP ⇌ ADP + GDP  (cytosol)
   Genes: CS_bin_18_GM000705

23. 5'-nucleotidase (GMP), EC 3.1.3.5
   GMP + H2O → Guanosine + Phosphate  (cytosol)
   Genes: CS_bin_18_GM000970

24. Guanosine kinase, EC 2.7.1.73
   ATP + Guanosine → ADP + GMP + H+  (cytosol)

25. Purine-nucleoside phosphorylase (Guanosine), EC 2.4.2.1, 2.4.2.15
   Guanosine + Phosphate ⇌ Guanine + Alpha-D-Ribose 1-phosphate  (cytosol)

26. Guanine phosphoribosyltransferase, EC 2.4.2.22, 2.4.2.7, 2.4.2.8
   Guanine + 5-Phospho-alpha-D-ribose 1-diphosphate → GMP + Diphosphate  (cytosol)
   Genes: CS_bin_18_GM000568 or CS_bin_18_GM002421

27. Purine-nucleoside phosphorylase (Adenosine), EC 2.4.2.1
   Adenosine + Phosphate ⇌ Adenine + Alpha-D-Ribose 1-phosphate  (cytosol)

28. Adenine phosphoribosyltransferase, EC 2.4.2.7, 2.4.2.8
   Adenine + 5-Phospho-alpha-D-ribose 1-diphosphate → AMP + Diphosphate  (cytosol)
   Genes: CS_bin_18_GM000568

29. Nucleoside-diphosphate kinase (ATP:GDP), EC 2.7.4.6
   ATP + GDP ⇌ ADP + GTP  (cytosol)
   Genes: CS_bin_18_GM001330

30. Nucleoside-diphosphate kinase (ATP:UDP), EC 2.7.4.6
   ATP + UDP ⇌ ADP + UTP  (cytosol)
   Genes: CS_bin_18_GM001330

31. Nucleoside triphosphate pyrophosphorylase (utp), EC 3.6.1.8, 3.6.1.9
   H2O + UTP → H+ + Diphosphate + UMP  (cytosol)
   Genes: CS_bin_18_GM000307 or CS_bin_18_GM001270

32. 5'-nucleotidase (UMP), EC 3.1.3.5
   H2O + UMP → Phosphate + Uridine  (cytosol)
   Genes: CS_bin_18_GM000970

33. Uridine kinase  ATPUridine, EC 2.7.1.213, 2.7.1.48
   ATP + Uridine → ADP + H+ + UMP  (cytosol)
   Genes: CS_bin_18_GM001952

34. UMP kinase, EC 2.7.4.14, 2.7.4.22, 2.7.4.4
   ATP + UMP ⇌ ADP + UDP  (cytosol)
   Genes: CS_bin_18_GM000918 or CS_bin_18_GM002445

35. Uridine kinase (GTP:Uridine), EC 2.7.1.48
   GTP + Uridine → GDP + H+ + UMP  (cytosol)
   Genes: CS_bin_18_GM001952

36. Nicotinate-nucleotide adenylyltransferase, EC 2.7.7.1, 2.7.7.18
   ATP + H+ + Nicotinate D-ribonucleotide ⇌ Deamino-NAD+ + Diphosphate  (cytosol)
   Genes: CS_bin_18_GM001240

37. 5'-nucleotidase (XMP), EC 3.1.3.5
   H2O + Xanthosine 5'-phosphate → Phosphate + Xanthosine  (periplasm)
   Genes: CS_bin_18_GM000970

38. 5'-nucleotidase (dUMP), EC 3.1.3.5, 3.1.3.89
   DUMP + H2O → Deoxyuridine + Phosphate  (periplasm)
   Genes: CS_bin_18_GM000970

39. 5'-nucleotidase (UMP), EC 3.1.3.5
   H2O + UMP → Phosphate + Uridine  (periplasm)
   Genes: CS_bin_18_GM000970

40. 5'-nucleotidase (dCMP), EC 3.1.3.5, 3.1.3.89
   DCMP + H2O → Deoxycytidine + Phosphate  (periplasm)
   Genes: CS_bin_18_GM000970

41. 5'-nucleotidase (CMP), EC 3.1.3.5, 3.1.3.91
   CMP + H2O → Cytidine + Phosphate  (cytosol)
   Genes: CS_bin_18_GM000970

42. ATP:cytidine 5'-phosphotransferase, EC 2.7.1.213, 2.7.1.48
   ATP + Cytidine → ADP + CMP + H+  (cytosol)
   Genes: CS_bin_18_GM001952

43. Cytidine kinase (GTP), EC 2.7.1.213, 2.7.1.48
   Cytidine + GTP → CMP + GDP + H+  (cytosol)
   Genes: CS_bin_18_GM001952

44. 5'-nucleotidase (CMP), EC 3.1.3.5, 3.1.3.91
   CMP + H2O → Cytidine + Phosphate  (periplasm)
   Genes: CS_bin_18_GM000970

45. 5'-nucleotidase (dTMP), EC 3.1.3.35, 3.1.3.5, 3.1.3.89
   DTMP + H2O → Phosphate + Thymidine  (periplasm)
   Genes: CS_bin_18_GM000970

46. 5'-nucleotidase (dAMP), EC 3.1.3.5, 3.1.3.89
   DAMP + H2O → Deoxyadenosine + Phosphate  (periplasm)
   Genes: CS_bin_18_GM000970

47. 5'-nucleotidase (AMP), EC 3.1.3.5
   AMP + H2O → Adenosine + Phosphate  (cytosol)
   Genes: CS_bin_18_GM000970

48. Adenosine kinase, EC 2.7.1.20, 2.7.1.74
   Adenosine + ATP → ADP + AMP + H+  (cytosol)
   Genes: CS_bin_18_GM000538 or CS_bin_18_GM002165

49. 5'-nucleotidase (AMP), EC 3.1.3.5
   AMP + H2O → Adenosine + Phosphate  (periplasm)
   Genes: CS_bin_18_GM000970

50. 5'-nucleotidase (dGMP), EC 3.1.3.5, 3.1.3.89
   DGMP + H2O → Deoxyguanosine + Phosphate  (periplasm)
   Genes: CS_bin_18_GM000970

51. 5'-nucleotidase (GMP), EC 3.1.3.5
   GMP + H2O → Guanosine + Phosphate  (periplasm)
   Genes: CS_bin_18_GM000970

52. Nucleoside-triphosphatase (GTP), EC 3.6.1.15, 3.6.1.5, 3.6.5.1, 3.6.5.2, 3.6.5.3, 3.6.5.4, 3.6.5.5, 3.6.5.6
   GTP + H2O → GDP + H+ + Phosphate  (cytosol)
   Genes: CS_bin_18_GM001678 or CS_bin_18_GM002101 or (CS_bin_18_GM001183 and CS_bin_18_GM001678)

53. Nucleoside triphosphate pyrophosphorylase (gtp), EC 3.6.1.-, 3.6.1.8, 3.6.1.9
   GTP + H2O → GMP + H+ + Diphosphate  (cytosol)
   Genes: CS_bin_18_GM001270

54. Nucleoside triphosphate pyrophosphorylase (atp), EC 3.6.1.8, 3.6.1.9
   ATP + H2O → AMP + H+ + Diphosphate  (cytosol)
   Genes: CS_bin_18_GM001270

55. Ribonucleoside-diphosphate reductase (ADP), EC 1.17.4.1
   ADP + Reduced thioredoxin → DADP + H2O + Oxidized thioredoxin  (cytosol)
   Genes: CS_bin_18_GM001612 or CS_bin_18_GM001737

56. Deoxyadenylate kinase, EC 2.7.4.11, 2.7.4.13, 2.7.4.3
   ATP + DAMP ⇌ ADP + DADP  (cytosol)
   Genes: CS_bin_18_GM002165

57. Nucleoside-diphosphate kinase (ATP:dADP), EC 2.7.4.6
   ATP + DADP ⇌ ADP + DATP  (cytosol)
   Genes: CS_bin_18_GM001330

58. Nucleoside triphosphate pyrophosphorylase (datp), EC 3.6.1.19, 3.6.1.9
   DATP + H2O → DAMP + H+ + Diphosphate  (cytosol)
   Genes: CS_bin_18_GM001270

59. 5'-nucleotidase (dAMP), EC 3.1.3.5, 3.1.3.89
   DAMP + H2O → Deoxyadenosine + Phosphate  (cytosol)
   Genes: CS_bin_18_GM000970

60. Ribonucleoside-diphosphate reductase (GDP), EC 1.17.4.1
   GDP + Reduced thioredoxin → DGDP + H2O + Oxidized thioredoxin  (cytosol)
   Genes: CS_bin_18_GM001612 or CS_bin_18_GM001737

61. Deoxyguanylate kinase (dGMP:ATP), EC 2.7.4.12, 2.7.4.13, 2.7.4.8
   ATP + DGMP ⇌ ADP + DGDP  (cytosol)
   Genes: CS_bin_18_GM000705

62. Nucleoside-diphosphate kinase (ATP:dGDP), EC 2.7.4.6
   ATP + DGDP ⇌ ADP + DGTP  (cytosol)
   Genes: CS_bin_18_GM001330

63. Nucleoside triphosphate pyrophosphorylase (dgtp), EC 3.6.1.-, 3.6.1.19, 3.6.1.9
   DGTP + H2O → DGMP + H+ + Diphosphate  (cytosol)
   Genes: CS_bin_18_GM001270

64. 5'-nucleotidase (dGMP), EC 3.1.3.5, 3.1.3.89
   DGMP + H2O → Deoxyguanosine + Phosphate  (cytosol)
   Genes: CS_bin_18_GM000970

65. Ribonucleoside-diphosphate reductase (UDP), EC 1.17.4.1
   Reduced thioredoxin + UDP → DUDP + H2O + Oxidized thioredoxin  (cytosol)
   Genes: CS_bin_18_GM001612 or CS_bin_18_GM001737

66. Nucleoside-diphosphate kinase (ATP:dUDP), EC 2.7.4.6
   ATP + DUDP ⇌ ADP + DUTP  (cytosol)
   Genes: CS_bin_18_GM001330

67. DUTP diphosphatase, EC 3.6.1.-, 3.6.1.23, 3.6.1.9
   DUTP + H2O → DUMP + H+ + Diphosphate  (cytosol)
   Genes: CS_bin_18_GM001270 or CS_bin_18_GM001596

68. 5'-nucleotidase (dUMP), EC 3.1.3.5, 3.1.3.89
   DUMP + H2O → Deoxyuridine + Phosphate  (cytosol)
   Genes: CS_bin_18_GM000970

69. Deoxyuridine phosphorylase, EC 2.4.2.1, 2.4.2.2, 2.4.2.3, 2.4.2.4
   Deoxyuridine + Phosphate ⇌ 2-Deoxy-D-ribose 1-phosphate + Uracil  (cytosol)

70. Uracil phosphoribosyltransferase, EC 2.4.2.9
   5-Phospho-alpha-D-ribose 1-diphosphate + Uracil → Diphosphate + UMP  (cytosol)
   Genes: CS_bin_18_GM001512

71. Uridylate kinase (dUMP), EC 2.7.4.13, 2.7.4.4, 2.7.4.9
   ATP + DUMP ⇌ ADP + DUDP  (cytosol)
   Genes: CS_bin_18_GM000918 or CS_bin_18_GM002445

72. Xanthine phosphoribosyltransferase, EC 2.4.2.22, 2.4.2.8
   5-Phospho-alpha-D-ribose 1-diphosphate + Xanthine → Diphosphate + Xanthosine 5'-phosphate  (cytosol)

73. DTMP kinase, EC 2.7.4.12, 2.7.4.13, 2.7.4.9
   ATP + DTMP ⇌ ADP + DTDP  (cytosol)
   Genes: CS_bin_18_GM002236

74. Nucleoside-diphosphate kinase (ATP:dTDP), EC 2.7.4.6
   ATP + DTDP ⇌ ADP + DTTP  (cytosol)
   Genes: CS_bin_18_GM001330

75. Nucleoside triphosphate pyrophosphorylase (dttp), EC 3.6.1.19, 3.6.1.9
   DTTP + H2O → DTMP + H+ + Diphosphate  (cytosol)
   Genes: CS_bin_18_GM000307 or CS_bin_18_GM001270

76. 5'-nucleotidase (dTMP), EC 3.1.3.35, 3.1.3.5, 3.1.3.89
   DTMP + H2O → Phosphate + Thymidine  (cytosol)
   Genes: CS_bin_18_GM000970

Genes: CS_bin_18_GM002165, CS_bin_18_GM000705, CS_bin_18_GM000538, CS_bin_18_GM000568, CS_bin_18_GM001952, CS_bin_18_GM002445, CS_bin_18_GM001595, CS_bin_18_GM001809, CS_bin_18_GM002236, CS_bin_18_GM001270, CS_bin_18_GM001596, CS_bin_18_GM002421, CS_bin_18_GM001330, CS_bin_18_GM001240, CS_bin_18_GM000970, CS_bin_18_GM001678, CS_bin_18_GM002101, CS_bin_18_GM001183, CS_bin_18_GM001340, CS_bin_18_GM001341, CS_bin_18_GM000307, CS_bin_18_GM001612, CS_bin_18_GM001737, CS_bin_18_GM000918, CS_bin_18_GM001512